One subsystem of SRR9220406.asm1 (Gibbons-Lab/2021_microbiome_course_data), a genome-scale metabolic model of an organism or community that the file does not name: 19 reactions and 41 genes.
The model file names no subsystems; reactions are grouped by the subsystem or pathway that their identifiers have in BiGG, VMH, KEGG or MetaCyc, so a group may be only a fragment of its pathway.

- CoA + S Succinyldihydrolipoamide → Dihydrolipoamide + Succinyl-CoA in the cytosol. Oxoglutarate dehydrogenase (dihydrolipoamide S-succinyltransferase) (EC 2.3.1.61), encoded by k141_213_26. MetaNetX MNXR95656.
- ATP + CoA + Succinate ⇌ ADP + Phosphate + Succinyl-CoA in the cytosol. Succinyl-CoA synthetase (ADP-forming) (EC 6.2.1.5), encoded by k141_106_64 or k141_213_24 or (k141_213_24 and k141_213_25). Rhea 17661, 17662; KEGG R00405; MetaNetX MNXR104635.
- FADH2 + Fumarate → FAD + Succinate in the cytosol. FRD (EC 1.3.5.1), encoded by (k141_213_28 and k141_213_29) or (k141_84_144 and k141_84_146 and k141_84_147). Rhea 30343, 30344; KEGG R00408; MetaNetX MNXR99636.
- 2-Demethylmenaquinol 8 + Fumarate → 2-Demethylmenaquinone 8 + Succinate in the cytosol. Fumarate reductase (EC 1.3.99.1), encoded by k141_213_29 or (k141_213_28 and k141_213_29) or (k141_213_28 and k141_213_29 and k141_213_30 and k141_213_31) or (k141_84_144 and k141_84_145 and k141_84_146 and k141_84_147). MetaNetX MNXR99639.
- Fumarate + H2O ⇌ L-Malate in the cytosol. Fumarase (EC 4.2.1.2), encoded by k141_139_1 or k141_168_51 or k141_168_52 or k141_17_1 or k141_84_113 or (k141_139_1 and k141_168_51). Rhea 12460, 12461; KEGG R01082; MetaNetX MNXR99705.
- L-Malate + NAD+ ⇌ H+ + NADH + Oxaloacetate in the cytosol. Malate dehydrogenase (EC 1.1.1.299, 1.1.1.37), encoded by k141_168_213 or k141_43_30. Rhea 21432, 21433; KEGG R00342; MetaNetX MNXR101439.
- Acetyl-CoA + H2O + Oxaloacetate → Citrate + CoA + H+ in the cytosol. Citrate synthase (EC 2.3.3.1, 2.3.3.16, 2.3.3.3), encoded by k141_101_181 or k141_187_154 or k141_213_33. Rhea 16845, 16846; KEGG R00351; MetaNetX MNXR96920.
- Citrate ⇌ Isocitrate in the cytosol. Aconitate hydratase (EC 4.2.1.3), encoded by k141_194_100 or k141_194_142 or k141_194_99 or k141_21_24. Rhea 10336, 10337; KEGG R01324; MetaNetX MNXR95384.
- Cis-Aconitate + H2O ⇌ Isocitrate in the cytosol. Aconitase (half-reaction B, Isocitrate hydro-lyase) (EC 4.2.1.3), encoded by k141_174_35 or k141_194_142 or k141_194_99 or k141_21_24. Rhea 22144, 22145; KEGG R01900; MetaNetX MNXR95387.
- Isocitrate + NADP+ ⇌ 2-Oxoglutarate + CO2 + NADPH in the cytosol. Isocitrate dehydrogenase (NADP) (EC 1.1.1.42), encoded by k141_22_14. Rhea 19629, 19630; KEGG R00267; MetaNetX MNXR100781.
- 2-Oxoglutarate + CoA + NAD+ → CO2 + NADH + Succinyl-CoA in the cytosol. 2-Oxogluterate dehydrogenase (EC 1.2.1.52, 1.2.4.2, 1.8.1.4, 2.3.1.61), encoded by (k141_194_140 and k141_92_132) or (k141_213_26 and k141_213_27) or (k141_187_184 and k141_213_26 and k141_213_27) or (k141_194_140 and k141_213_26 and k141_213_27). Rhea 27786, 27787; KEGG R08549; MetaNetX MNXR95655.
- 2-Oxoglutarate + CoA + 2 Oxidized ferredoxin → CO2 + 2 Reduced ferredoxin + H+ + Succinyl-CoA in the cytosol. MNXR84838, encoded by k141_213_27.
- 2-Oxoglutarate + H+ → CO2 + Succinic semialdehyde in the cytosol. 2 oxoglutarate decarboxylase (EC 4.1.1.71), encoded by k141_213_27 or k141_81_116 or k141_81_24. Rhea 10524, 10525; KEGG R00272; MetaNetX MNXR102243.
- Citrate ⇌ Cis-Aconitate + H2O in the cytosol. Aconitase (half-reaction A, Citrate hydro-lyase) (EC 4.2.1.3), encoded by k141_174_35 or k141_194_142 or k141_194_99 or k141_21_24. Rhea 10228, 10229; KEGG R01325; MetaNetX MNXR95386.
- Citrate → Acetate + Oxaloacetate in the cytosol. Citrate lyase (EC 4.1.3.6), encoded by (k141_213_117 and k141_213_118) or (k141_213_116 and k141_213_117 and k141_213_118) or (k141_213_116 and k141_213_117 and k141_213_118 and k141_213_119). Rhea 10760, 10761; KEGG R00362; MetaNetX MNXR96731.
- L-Malate + Ubiquinone-8 → Oxaloacetate + Ubiquinol-8 in the cytosol. Malate dehydrogenase (ubiquinone 8 as acceptor), encoded by k141_101_143. Rhea 29083, 29084; MetaNetX MNXR101440.
- L-Malate + Menaquinone 8 → Menaquinol 8 + Oxaloacetate in the cytosol. Malate dehydrogenase (menaquinone 8 as acceptor), encoded by k141_101_143. Rhea 29087, 29088; MetaNetX MNXR101441.
- Fumarate + Menaquinol 8 → Menaquinone 8 + Succinate in the cytosol. Fumarate reductase, encoded by k141_213_29 or (k141_213_28 and k141_213_29) or (k141_213_28 and k141_213_29 and k141_213_30 and k141_213_31) or (k141_84_144 and k141_84_145 and k141_84_146 and k141_84_147). Rhea 29215, 29216; MetaNetX MNXR99637.
- FADH2 + Fumarate → FAD + Succinate in the cytosol. Succinate dehydrogenase (EC 1.3.5.1), encoded by k141_138_48 or k141_139_40 or (k141_213_28 and k141_213_29) or (k141_84_144 and k141_84_146 and k141_84_147) or (k141_213_28 and k141_213_29 and k141_213_30 and k141_213_31). Rhea 30343, 30344; KEGG R00408; MetaNetX MNXR99636.

Subsystem: Citric Acid Cycle